One subsystem of TBepi2973_SEED_model (celawson87/reverseEcology), a genome-scale metabolic model of an organism or community that the file does not name: 9 reactions and 10 genes.
The model file names no subsystems; reactions are grouped by the subsystem or pathway that their identifiers have in BiGG, VMH, KEGG or MetaCyc, so a group may be only a fragment of its pathway.

1. L-Proline:NAD+ 5-oxidoreductase, EC 1.5.1.2
   L-Proline + NAD ⇌ H+ + NADH + 1-Pyrroline-5-carboxylate  (cytosol_0)
   Genes: TBepi2973_CDS_1399

2. L-Proline:NADP+ 5-oxidoreductase, EC 1.5.1.2
   NADP + L-Proline ⇌ H+ + 1-Pyrroline-5-carboxylate + NADPH  (cytosol_0)
   Genes: TBepi2973_CDS_1399

3. ATP:L-glutamate 5-phosphotransferase, EC 2.7.2.11
   H+ + ATP + L-Glutamate ⇌ L-Glutamyl 5-phosphate + ADP  (cytosol_0)
   Genes: TBepi2973_CDS_1777

4. 4-Aminobutyraldehyde:NAD+ oxidoreductase, EC 1.2.1.3
   4-Aminobutanal + NADP + H2O → 2 H+ + GABA + NADPH  (cytosol_0)
   Genes: TBepi2973_CDS_1816 or TBepi2973_CDS_1527 or TBepi2973_CDS_1126 or TBepi2973_CDS_1815

5. 4-aminobutanal:NAD+ 1-oxidoreductase, EC 1.2.1.3
   4-Aminobutanal + H2O + NAD → 2 H+ + NADH + GABA  (cytosol_0)
   Genes: TBepi2973_CDS_1495 or (TBepi2973_CDS_1816 or TBepi2973_CDS_1527 or TBepi2973_CDS_1126 or TBepi2973_CDS_1815)

6. Carbamoyl-phosphate:L-ornithine carbamoyltransferase, EC 2.1.3.3
   Ornithine + Carbamoylphosphate → 2 H+ + Phosphate + Citrulline  (cytosol_0)
   Genes: TBepi2973_CDS_1393

7. ATP:N-acetyl-L-glutamate 5-phosphotransferase, EC 2.7.2.8
   H+ + ATP + N-Acetyl-L-glutamate ⇌ n-acetylglutamyl-phosphate + ADP  (cytosol_0)
   Genes: TBepi2973_CDS_1392

8. N-Acetyl-L-glutamate-5-semialdehyde:NADP+ 5-oxidoreductase, EC 1.2.1.38
   n-acetylglutamyl-phosphate + NADPH → NADP + 2-Acetamido-5-oxopentanoate + Phosphate  (cytosol_0)
   Genes: TBepi2973_CDS_1391

9. L-glutamate 5-semialdehyde dehydratase (spontaneous)
   L-Glutamate5-semialdehyde → H+ + H2O + 1-Pyrroline-5-carboxylate  (cytosol_0)
   Genes: unknown gene

Genes: TBepi2973_CDS_1399, TBepi2973_CDS_1777, TBepi2973_CDS_1816, TBepi2973_CDS_1527, TBepi2973_CDS_1126, TBepi2973_CDS_1815, TBepi2973_CDS_1391, TBepi2973_CDS_1495, TBepi2973_CDS_1393, TBepi2973_CDS_1392

Subsystem: Arginine and proline metabolism